Organism: Bos taurus
Category: Metabolite Pathway / Metabolic
Propagated by homology from SMP0025765

## Summary
A triglyceride (TG, triacylglycerol, TAG, or triacylglyceride) is an ester derived from glycerol and three fatty acids. Triglycerides are the main constituents of body fat in humans and other animals, as well as vegetable fat. They are also present in the blood to enable the bidirectional transference of adipose fat and blood glucose from the liver, and are a major component of human skin oils. (Wikipedia) De novo biosynthesis of triglycerides is also known as the phosphatidic acid pathway, and it is mainly associated with the liver and adipose tissue. All membrane-localized enzymes are coloured dark green in the image. First, dihydroxyacetone phosphate (or glycerone phosphate) from glycolysis is used by the cytosolic enzyme glycerol-3-phosphate dehydrogenase [NAD(+)] to synthesize sn-glycerol 3-phosphate. Second, the mitochondrial outer membrane enzyme glycerol-3-phosphate acyltransferase esterifies an acyl-group to the sn-1 position of sn-glycerol 3-phosphate to form 1-acyl-sn-glycerol 3-phosphate (lysophosphatidic acid or LPA). The next three steps are localized to the endoplasmic reticulum membrane. The enzyme 1-acyl-sn-glycerol-3-phosphate acyltransferase converts LPA into phosphatidic acid (1,2-diacyl-sn-glycerol 3-phosphate) by esterifying an acyl-group to the sn-2 position of the glycerol backbone. Next, magnesium-dependent phosphatidate phosphatase catalyzes the conversion of phosphatidic acid into diacylglycerol. Last, the enzyme diacylglycerol O-acyltransferase synthesizes triacylglycerol from diacylglycerol and a fatty acyl-CoA.

## Reactions among these elements
1. Dihydroxyacetone phosphate + NADH => Glycerol 3-phosphate + NAD; catalysed by Glycerol-3-phosphate dehydrogenase [NAD(+)], cytoplasmic (GPD1)
2. α-Linolenoyl-CoA + Glycerol 3-phosphate => Coenzyme A + LysoPA(18:3(9Z,12Z,15Z)/0:0); catalysed by Glycerol-3-phosphate acyltransferase (GNPAT)
3. LysoPA(18:3(9Z,12Z,15Z)/0:0) + Docosahexaenoyl-CoA => Coenzyme A + PA(18:3(9Z,12Z,15Z)/22:6(4Z,7Z,10Z,13Z,16Z,19Z)); catalysed by 1-Acyl-sn-glycerol-3-phosphate acyltransferase (AGPAT1)
4. PA(18:3(9Z,12Z,15Z)/22:6(4Z,7Z,10Z,13Z,16Z,19Z)) + Water => DG(18:3(9Z,12Z,15Z)/22:6(4Z,7Z,10Z,13Z,16Z,19Z)/0:0) + Phosphate; catalysed by Phosphatidate phosphatase
5. DG(18:3(9Z,12Z,15Z)/22:6(4Z,7Z,10Z,13Z,16Z,19Z)/0:0) + Eicosapentaenoyl-CoA => TG(18:3(9Z,12Z,15Z)/22:6(4Z,7Z,10Z,13Z,16Z,19Z)/20:5(5Z,8Z,11Z,14Z,17Z)) + Coenzyme A; catalysed by Diacylglycerol O-acyltransferase

## Proteins
Glycerol-3-phosphate dehydrogenase [NAD(+)], cytoplasmic (GPD1, Q5EA88)

## Metabolites
Coenzyme A; DG(18:3(9Z,12Z,15Z)/22:6(4Z,7Z,10Z,13Z,16Z,19Z)/0:0); Dihydroxyacetone phosphate; Docosahexaenoyl-CoA; Eicosapentaenoyl-CoA; Glycerol 3-phosphate; Hydrogen Ion; LysoPA(18:3(9Z,12Z,15Z)/0:0); NAD; NADH; PA(18:3(9Z,12Z,15Z)/22:6(4Z,7Z,10Z,13Z,16Z,19Z)); Phosphate; TG(18:3(9Z,12Z,15Z)/22:6(4Z,7Z,10Z,13Z,16Z,19Z)/20:5(5Z,8Z,11Z,14Z,17Z)); Water; α-Linolenoyl-CoA

## References
PMID 16305752, PMID 16276094, PMID 11860120, PMID 19393038, PMID 11827942, PMID 12077321

Pathway: De Novo Triacylglycerol Biosynthesis TG(18:3(9Z,12Z,15Z)/22:6(4Z,7Z,10Z,13Z,16Z,19Z)/20:5(5Z,8Z,11Z,14Z,17Z)) (SMP0157945, PW159614)